Sulfur metabolism in Pseudomonas aeruginosa PAO1
Subsystem of simulation_71 (FioSysBio/findtargetsweb), a genome-scale metabolic model of Pseudomonas aeruginosa PAO1. It holds 4 reactions and 4 genes.
The model file names no subsystems; reactions are grouped by the subsystem or pathway that their identifiers have in BiGG, VMH, KEGG or MetaCyc, so a group may be only a fragment of its pathway.

reaction | equation | compartment | EC | gene rule | PMID
sulfite reductase (NADPH2) | 3 H2O + 3 NADP + H2S -> 3 NADPH + 4 H+ + Sulfite | cytoplasm | 1.8.1.2, 1.8.2.2 | cysI or (PA2906 or PA4130) | -
sulfite reductase (NADPH2) | 3 NADPH + 4 H+ + Sulfite -> 3 H2O + 3 NADP + H2S | cytoplasm | 1.8.1.2, 1.8.2.2 | cysI or (PA2906 or PA4130) | -
thiosulfate sulfurtransferase | Sulfite + Thiocyanate -> HCN + H2S2O3 | cytoplasm | 2.8.1.1 | rhdA | -
thiosulfate sulfurtransferase | HCN + H2S2O3 -> Sulfite + Thiocyanate | cytoplasm | 2.8.1.1 | rhdA | -

Genes: cysI, PA2906, PA4130, rhdA